Streptomycin biosynthesis in an organism or community that the file does not name
Subsystem of 1496.3076.PATRIC.KEGGprot.bhi (csbl/cdifficile_diet_interactions), a genome-scale metabolic model of an organism or community that the file does not name. It holds 6 reactions and 17 genes.
The model file names no subsystems; reactions are grouped by the subsystem or pathway that their identifiers have in BiGG, VMH, KEGG or MetaCyc, so a group may be only a fragment of its pathway.
The model names genes by KEGG entries, such as mfla:GO485_10425. These are probably homologs, not this organism's own genes.

1. Hexokinase (rxn34232_c), EC 2.7.1.1, 2.7.1.2
   D-Glucose + ATP <=> D-glucose-6-phosphate + ADP + H+  (cytosol)
   Genes: mfla:GO485_10425 or masw:AM586_23275 or vil:CFK37_10350 or plw:D5F53_09795 or upv:EJN92_03410 or myl:C3E77_01360 or bce:BC0441 or pnr:AT302_01195 or cdf:CD630_24590 or aqt:FN924_15425

2. Dttp:Alpha-D-Glucose-1-Phosphate Thymidylyltransferase (rxn33715_c), EC 2.7.7.24
   Glucose-1-phosphate + TTP <=> PPi + dTDPglucose  (cytosol)
   Genes: cdc:CD196_0237

3. Dtdp-Glucose 4,6-Dehydratase (rxn33182_c), EC 4.2.1.46
   dTDPglucose => dTDP-4-oxo-6-deoxy-D-glucose + H2O  (cytosol)
   Genes: fus:HMPREF0409_01004 or cdc:CD196_0239

4. dTDP-4-dehydro-6-deoxy-D-glucose 3,5-epimerase (rxn02000_c), EC 5.1.3.13
   dTDP-4-oxo-6-deoxy-D-glucose <=> dTDP-4-oxo-L-rhamnose  (cytosol)
   Genes: cdc:CD196_0238 or mana:MAMMFC1_01063

5. Dtdp-4-Dehydrorhamnose Reductase (rxn32259_c), EC 1.1.1.133
   NADPH + H+ + dTDP-4-oxo-L-rhamnose <=> dTDP-rhamnose + NADP  (cytosol)
   Genes: cdc:CD196_0236

6. myo-Inositol:NAD+ 2-oxidoreductase (rxn00879_c), EC 1.1.1.18
   L-Inositol + NAD <=> 2-Inosose + NADH + H+  (cytosol)
   Genes: phy:AJ81_08215